Amino Acid Metabolism in an organism or community that the file does not name
Subsystem of panmodel (Chrats-Melkonian/mi_cheese), a genome-scale metabolic model of an organism or community that the file does not name. It holds 23 reactions and 12 genes.
The model file names no subsystems; reactions are grouped by the subsystem or pathway that their identifiers have in BiGG, VMH, KEGG or MetaCyc, so a group may be only a fragment of its pathway.

1. Acetyldiaminopimelate transaminase (ADPTA)
   2-Oxoglutarate + N6 Acetyl LL 2 6 diaminoheptanedioate + H+ <=> N Acetyl L 2 amino 6 oxopimelate C9H11NO6 + L-Glutamate  (cytosol)

2. Aspartate transaminase (ASPTA2)
   4-Hydroxy-L-glutamate + 2-Oxoglutarate <=> D 4 Hydroxy 2 oxoglutarate + L-Glutamate  (cytosol)
   Genes: OG634

3. Aspartate transaminase (ASPTA4)
   2-Oxoglutarate + L-Cysteine + H+ <=> L-Glutamate + Mercaptopyruvate  (cytosol)
   Genes: OG634

4. Ornithine transacetylase (ORNTAC), EC 2.3.1.35
   N2-Acetyl-L-ornithine + L-Glutamate <=> N-Acetyl-L-glutamate + Ornithine  (cytosol)
   Genes: OG335

5. 2 methylbutanal dehydrogenase acid forming (2MBALDH)
   2 methylbutyraldehyde C5H10O + H2O + NAD+ <=> 2 methyl butanoic acid + 2 H+ + NADH  (cytosol)

6. 2 methylbutanoic acid transport H symport (2MBAt6)
   2 methyl butanoic acid [cytosol] + H+ [cytosol] <=> 2 methyl butanoic acid [extracellular space] + H+ [extracellular space]

7. Phenylpyruvate oxidation chemical (PHPYROX)
   O2 + Phenylpyruvate => Benzaldehyde + H+ + Oxalate  (cytosol)

8. 2 hydroxy 3 methylbutanoate dehydrogenase (2H3MBDH)
   3-Methyl-2-oxobutanoate + H+ + NADH <=> 2 hydroxy 3 methyl butanoate + NAD+  (cytosol)
   Genes: OG576

9. 2 hydroxy 3 methylpentanoate dehydrogenase (2H3MPDH)
   (S)-3-Methyl-2-oxopentanoate + H+ + NADH <=> 2 hydroxy 3 methyl pentanoate + NAD+  (cytosol)
   Genes: OG576

10. L 2 hydroxyisocaproate dehydrogenase (2HXICDH)
   4-Methyl-2-oxopentanoate + H+ + NADH <=> L 2 hydroxyisocaproate + NAD+  (cytosol)
   Genes: OG576

11. Aspartyl tRNA synthetase (ASPTRS_1)
   L-Aspartate + ATP C10H12N5O13P3 + TRNA(Asp) => AMP C10H12N5O7P + L-Aspartyl-tRNA(Asp) + H+ + Diphosphate  (cytosol)
   Genes: OG1585

12. Leucyl tRNA synthetase (LEUTRS_1)
   ATP C10H12N5O13P3 + L-Leucine + TRNA(Leu) => AMP C10H12N5O7P + H+ + L-Leucyl-tRNA(Leu) + Diphosphate  (cytosol)
   Genes: OG1184

13. 2 oxobutanoyl coa phosphotransacetylation (PTAILE)
   2-Methylbutanoyl-CoA + Phosphate => 2 methylbutanoyl p + CoA  (cytosol)
   Genes: OG1322

14. 2 methylbutanoyl p acyl kinase (ACKILE)
   2 methylbutanoyl p + ADP C10H12N5O10P2 => 2 methyl butanoic acid + ATP C10H12N5O13P3  (cytosol)
   Genes: OG1567 or OG394

15. Isovaleryl coa phosphotransacetylation (PTALEU)
   Isovaleryl-CoA + Phosphate => CoA + Isovaleryl phosphate  (cytosol)
   Genes: OG1322

16. Isovaleryl p acyl kinase (ACKLEU)
   ADP C10H12N5O10P2 + Isovaleryl phosphate => 3 methylbutanoic acid + ATP C10H12N5O13P3  (cytosol)
   Genes: OG1567 or OG394

17. Isobutyryl phosphotransacetylase (PTAVAL)
   Isobutyryl-CoA + Phosphate => CoA + Isobutyryl phosphate  (cytosol)
   Genes: OG1322

18. Isobutyryl p acyl kinase (ACKVAL)
   ADP C10H12N5O10P2 + Isobutyryl phosphate => 2 methylpropanoic acid + ATP C10H12N5O13P3  (cytosol)
   Genes: OG1567 or OG394

19. 2 methylpropanoic acid transport H symport (2MPAt6)
   2 methylpropanoic acid [cytosol] + H+ [cytosol] <=> 2 methylpropanoic acid [extracellular space] + H+ [extracellular space]

20. Threonyl tRNA synthetase (THRTRS_1)
   ATP C10H12N5O13P3 + L-Threonine + TRNA(Thr) => AMP C10H12N5O7P + H+ + Diphosphate + L-Threonyl-tRNA(Thr)  (cytosol)
   Genes: OG1626

21. Tryptophanyl tRNA synthetase (TRPTRS_1)
   ATP C10H12N5O13P3 + TRNA(Trp) + L-Tryptophan => AMP C10H12N5O7P + H+ + Diphosphate + L-Tryptophanyl-tRNA(Trp)  (cytosol)
   Genes: OG1232

22. Tyrosyl tRNA synthetase (TYRTRS_1)
   ATP C10H12N5O13P3 + TRNA(Tyr) + L-Tyrosine => AMP C10H12N5O7P + H+ + Diphosphate + L-Tyrosyl-tRNA(Tyr)  (cytosol)
   Genes: OG1631

23. Valyl tRNA synthetase (VALTRS_1)
   ATP C10H12N5O13P3 + TRNA(Val) + L-Valine => AMP C10H12N5O7P + H+ + Diphosphate + L-Valyl-tRNA(Val)  (cytosol)
   Genes: OG1709

Genes: OG576, OG1567, OG394, OG634, OG1585, OG1184, OG1322, OG1626, OG1232, OG1631, OG1709, OG335